A KEGG organism pathway
Organism: Cardiobacterium hominis (Prokaryotes > Bacteria > other Gammaproteobacteria > Cardiobacterium)
Derived from the reference map by orthology, which does not show that the pathway is active here.
Only part of this genome's gene assignments is listed here. (part 1 of 5)

Reaction sequence 1
Step 1: Acetyl-[acyl-carrier protein] + Malonyl-[acyl-carrier protein] <=> Acetoacetyl-[acp]. Acetyl-[acyl-carrier protein] + Malonyl-[acyl-carrier protein] <=> Acetoacetyl-[acp] + CO2 + Acyl-carrier protein (R04355, EC 2.3.1.179, 2.3.1.41). Catalysed by 3-oxoacyl-[acyl-carrier-protein] synthase I: fabF_1 (NCTC10426_00525), fabB (NCTC10426_01484); 3-oxoacyl-[acyl-carrier-protein] synthase II: fabF_2 (NCTC10426_00528), fabF_3 (NCTC10426_02410).
Step 2: Acetoacetyl-[acp] <=> (3R)-3-Hydroxybutanoyl-[acyl-carrier protein]. (3R)-3-Hydroxybutanoyl-[acyl-carrier protein] + NADP+ <=> Acetoacetyl-[acp] + NADPH + H+ (R04533, EC 1.1.1.100). Catalysed by 3-oxoacyl-[acyl-carrier protein] reductase: fabG_1 (NCTC10426_00179), fabG_2 (NCTC10426_00527), fabG_5 (NCTC10426_02408).
Step 3: (3R)-3-Hydroxybutanoyl-[acyl-carrier protein] <=> But-2-enoyl-[acyl-carrier protein]. (3R)-3-Hydroxybutanoyl-[acyl-carrier protein] <=> But-2-enoyl-[acyl-carrier protein] + H2O (R04428, EC 4.2.1.59). Catalysed by 3-hydroxyacyl-[acyl-carrier protein] dehydratase / trans-2-decenoyl-[acyl-carrier protein] isomerase: fabA (NCTC10426_01482); 3-hydroxyacyl-[acyl-carrier-protein] dehydratase: fabZ (NCTC10426_00904).
Step 4: But-2-enoyl-[acyl-carrier protein] <=> Butyryl-[acp]. Butyryl-[acp] + NAD+ <=> But-2-enoyl-[acyl-carrier protein] + NADH + H+ (R04429, EC 1.3.1.9). Catalysed by enoyl-[acyl-carrier protein] reductase I: fabI (NCTC10426_01298). Alternatively: Butyryl-[acp] + NADP+ <=> But-2-enoyl-[acyl-carrier protein] + NADPH + H+ (R04430, EC 1.3.1.10). Catalysed by enoyl-[acyl-carrier protein] reductase I: fabI.
Step 5: Butyryl-[acp] + Malonyl-[acyl-carrier protein] <=> 3-Oxohexanoyl-[acp]. Butyryl-[acp] + Malonyl-[acyl-carrier protein] <=> 3-Oxohexanoyl-[acp] + CO2 + Acyl-carrier protein (R04952, EC 2.3.1.179, 2.3.1.41). Catalysed by 3-oxoacyl-[acyl-carrier-protein] synthase I: fabF_1, fabB; 3-oxoacyl-[acyl-carrier-protein] synthase II: fabF_2, fabF_3.
Step 6: 3-Oxohexanoyl-[acp] <=> (3R)-3-Hydroxyhexanoyl-[acyl-carrier protein]. (3R)-3-Hydroxyhexanoyl-[acyl-carrier protein] + NADP+ <=> 3-Oxohexanoyl-[acp] + NADPH + H+ (R04953, EC 1.1.1.100). Catalysed by 3-oxoacyl-[acyl-carrier protein] reductase: fabG_1, fabG_2, fabG_5.
Step 7: (3R)-3-Hydroxyhexanoyl-[acyl-carrier protein] <=> trans-Hex-2-enoyl-[acp]. (3R)-3-Hydroxyhexanoyl-[acyl-carrier protein] <=> trans-Hex-2-enoyl-[acp] + H2O (R04954, EC 4.2.1.59). Catalysed by 3-hydroxyacyl-[acyl-carrier protein] dehydratase / trans-2-decenoyl-[acyl-carrier protein] isomerase: fabA; 3-hydroxyacyl-[acyl-carrier-protein] dehydratase: fabZ.
Step 8: trans-Hex-2-enoyl-[acp] <=> Hexanoyl-[acp]. Hexanoyl-[acp] + NAD+ <=> trans-Hex-2-enoyl-[acp] + NADH + H+ (R04955, EC 1.3.1.9). Catalysed by enoyl-[acyl-carrier protein] reductase I: fabI. Alternatively: Hexanoyl-[acp] + NADP+ <=> trans-Hex-2-enoyl-[acp] + NADPH + H+ (R04956, EC 1.3.1.10). Catalysed by enoyl-[acyl-carrier protein] reductase I: fabI.
Step 9: Hexanoyl-[acp] + Malonyl-[acyl-carrier protein] <=> 3-Oxooctanoyl-[acp]. Hexanoyl-[acp] + Malonyl-[acyl-carrier protein] <=> 3-Oxooctanoyl-[acp] + CO2 + Acyl-carrier protein (R04957, EC 2.3.1.179, 2.3.1.41). Catalysed by 3-oxoacyl-[acyl-carrier-protein] synthase I: fabF_1, fabB; 3-oxoacyl-[acyl-carrier-protein] synthase II: fabF_2, fabF_3.
Step 10: 3-Oxooctanoyl-[acp] <=> (3R)-3-Hydroxyoctanoyl-[acyl-carrier protein]. (3R)-3-Hydroxyoctanoyl-[acyl-carrier protein] + NADP+ <=> 3-Oxooctanoyl-[acp] + NADPH + H+ (R04536, EC 1.1.1.100). Catalysed by 3-oxoacyl-[acyl-carrier protein] reductase: fabG_1, fabG_2, fabG_5.
Step 11: (3R)-3-Hydroxyoctanoyl-[acyl-carrier protein] <=> trans-Oct-2-enoyl-[acp]. (3R)-3-Hydroxyoctanoyl-[acyl-carrier protein] <=> trans-Oct-2-enoyl-[acp] + H2O (R04537, EC 4.2.1.59). Catalysed by 3-hydroxyacyl-[acyl-carrier protein] dehydratase / trans-2-decenoyl-[acyl-carrier protein] isomerase: fabA; 3-hydroxyacyl-[acyl-carrier-protein] dehydratase: fabZ.
Step 12: trans-Oct-2-enoyl-[acp] <=> Octanoyl-[acp]. Octanoyl-[acp] + NAD+ <=> trans-Oct-2-enoyl-[acp] + NADH + H+ (R04958, EC 1.3.1.9). Catalysed by enoyl-[acyl-carrier protein] reductase I: fabI. Alternatively: Octanoyl-[acp] + NADP+ <=> trans-Oct-2-enoyl-[acp] + NADPH + H+ (R04959, EC 1.3.1.10). Catalysed by enoyl-[acyl-carrier protein] reductase I: fabI.
Step 13: Octanoyl-[acp] + Malonyl-[acyl-carrier protein] <=> 3-Oxodecanoyl-[acp]. Octanoyl-[acp] + Malonyl-[acyl-carrier protein] <=> 3-Oxodecanoyl-[acp] + CO2 + Acyl-carrier protein (R04960, EC 2.3.1.179, 2.3.1.41). Catalysed by 3-oxoacyl-[acyl-carrier-protein] synthase I: fabF_1, fabB; 3-oxoacyl-[acyl-carrier-protein] synthase II: fabF_2, fabF_3.
Step 14: 3-Oxodecanoyl-[acp] <=> (3R)-3-Hydroxydecanoyl-[acyl-carrier protein]. (3R)-3-Hydroxydecanoyl-[acyl-carrier protein] + NADP+ <=> 3-Oxodecanoyl-[acp] + NADPH (R04534, EC 1.1.1.100). Catalysed by 3-oxoacyl-[acyl-carrier protein] reductase: fabG_1, fabG_2, fabG_5.
Step 15: (3R)-3-Hydroxydecanoyl-[acyl-carrier protein] <=> trans-Dec-2-enoyl-[acp]. (3R)-3-Hydroxydecanoyl-[acyl-carrier protein] <=> trans-Dec-2-enoyl-[acp] + H2O (R04535, EC 4.2.1.59). Catalysed by 3-hydroxyacyl-[acyl-carrier protein] dehydratase / trans-2-decenoyl-[acyl-carrier protein] isomerase: fabA; 3-hydroxyacyl-[acyl-carrier-protein] dehydratase: fabZ.
Step 16: trans-Dec-2-enoyl-[acp] <=> Decanoyl-[acp]. Decanoyl-[acp] + NAD+ <=> trans-Dec-2-enoyl-[acp] + NADH + H+ (R04961, EC 1.3.1.9). Catalysed by enoyl-[acyl-carrier protein] reductase I: fabI. Alternatively: Decanoyl-[acp] + NADP+ <=> trans-Dec-2-enoyl-[acp] + NADPH + H+ (R04962, EC 1.3.1.10). Catalysed by enoyl-[acyl-carrier protein] reductase I: fabI.
Step 17: Decanoyl-[acp] + Malonyl-[acyl-carrier protein] <=> 3-Oxododecanoyl-[acp]. Decanoyl-[acp] + Malonyl-[acyl-carrier protein] <=> 3-Oxododecanoyl-[acp] + CO2 + Acyl-carrier protein (R04963, EC 2.3.1.179, 2.3.1.41). Catalysed by 3-oxoacyl-[acyl-carrier-protein] synthase I: fabF_1, fabB; 3-oxoacyl-[acyl-carrier-protein] synthase II: fabF_2, fabF_3.
Step 18: 3-Oxododecanoyl-[acp] <=> (3R)-3-Hydroxydodecanoyl-[acyl-carrier protein]. (3R)-3-Hydroxydodecanoyl-[acyl-carrier protein] + NADP+ <=> 3-Oxododecanoyl-[acp] + NADPH + H+ (R04964, EC 1.1.1.100). Catalysed by 3-oxoacyl-[acyl-carrier protein] reductase: fabG_1, fabG_2, fabG_5.
Step 19: (3R)-3-Hydroxydodecanoyl-[acyl-carrier protein] <=> trans-Dodec-2-enoyl-[acp]. (3R)-3-Hydroxydodecanoyl-[acyl-carrier protein] <=> trans-Dodec-2-enoyl-[acp] + H2O (R04965, EC 4.2.1.59). Catalysed by 3-hydroxyacyl-[acyl-carrier protein] dehydratase / trans-2-decenoyl-[acyl-carrier protein] isomerase: fabA; 3-hydroxyacyl-[acyl-carrier-protein] dehydratase: fabZ.
Step 20: trans-Dodec-2-enoyl-[acp] <=> Dodecanoyl-[acyl-carrier protein]. Dodecanoyl-[acyl-carrier protein] + NAD+ <=> trans-Dodec-2-enoyl-[acp] + NADH + H+ (R04724, EC 1.3.1.9). Catalysed by enoyl-[acyl-carrier protein] reductase I: fabI. Alternatively: Dodecanoyl-[acyl-carrier protein] + NADP+ <=> trans-Dodec-2-enoyl-[acp] + NADPH + H+ (R04725, EC 1.3.1.10). Catalysed by enoyl-[acyl-carrier protein] reductase I: fabI.
Step 21: Dodecanoyl-[acyl-carrier protein] + Malonyl-[acyl-carrier protein] <=> 3-Oxotetradecanoyl-[acp]. Dodecanoyl-[acyl-carrier protein] + Malonyl-[acyl-carrier protein] <=> 3-Oxotetradecanoyl-[acp] + CO2 + Acyl-carrier protein (R04726, EC 2.3.1.179, 2.3.1.41). Catalysed by 3-oxoacyl-[acyl-carrier-protein] synthase I: fabF_1, fabB; 3-oxoacyl-[acyl-carrier-protein] synthase II: fabF_2, fabF_3.
Step 22: 3-Oxotetradecanoyl-[acp] <=> (3R)-3-Hydroxytetradecanoyl-[acyl-carrier protein]. (3R)-3-Hydroxytetradecanoyl-[acyl-carrier protein] + NADP+ <=> 3-Oxotetradecanoyl-[acp] + NADPH + H+ (R04566, EC 1.1.1.100). Catalysed by 3-oxoacyl-[acyl-carrier protein] reductase: fabG_1, fabG_2, fabG_5.
Step 23: (3R)-3-Hydroxytetradecanoyl-[acyl-carrier protein] <=> trans-Tetradec-2-enoyl-[acp]. (3R)-3-Hydroxytetradecanoyl-[acyl-carrier protein] <=> trans-Tetradec-2-enoyl-[acp] + H2O (R04568, EC 4.2.1.59). Catalysed by 3-hydroxyacyl-[acyl-carrier protein] dehydratase / trans-2-decenoyl-[acyl-carrier protein] isomerase: fabA; 3-hydroxyacyl-[acyl-carrier-protein] dehydratase: fabZ.
Step 24: trans-Tetradec-2-enoyl-[acp] <=> Tetradecanoyl-[acp]. Tetradecanoyl-[acp] + NAD+ <=> trans-Tetradec-2-enoyl-[acp] + NADH + H+ (R04966, EC 1.3.1.9). Catalysed by enoyl-[acyl-carrier protein] reductase I: fabI. Alternatively: Tetradecanoyl-[acp] + NADP+ <=> trans-Tetradec-2-enoyl-[acp] + NADPH + H+ (R04967, EC 1.3.1.10). Catalysed by enoyl-[acyl-carrier protein] reductase I: fabI.
Step 25: Tetradecanoyl-[acp] + Malonyl-[acyl-carrier protein] <=> 3-Oxohexadecanoyl-[acp]. Tetradecanoyl-[acp] + Malonyl-[acyl-carrier protein] <=> 3-Oxohexadecanoyl-[acp] + CO2 + Acyl-carrier protein (R04968, EC 2.3.1.179, 2.3.1.41). Catalysed by 3-oxoacyl-[acyl-carrier-protein] synthase I: fabF_1, fabB; 3-oxoacyl-[acyl-carrier-protein] synthase II: fabF_2, fabF_3.
Step 26: 3-Oxohexadecanoyl-[acp] <=> (3R)-3-Hydroxypalmitoyl-[acyl-carrier protein]. (3R)-3-Hydroxypalmitoyl-[acyl-carrier protein] + NADP+ <=> 3-Oxohexadecanoyl-[acp] + NADPH + H+ (R04543, EC 1.1.1.100). Catalysed by 3-oxoacyl-[acyl-carrier protein] reductase: fabG_1, fabG_2, fabG_5.
Step 27: (3R)-3-Hydroxypalmitoyl-[acyl-carrier protein] <=> trans-Hexadec-2-enoyl-[acp]. (3R)-3-Hydroxypalmitoyl-[acyl-carrier protein] <=> trans-Hexadec-2-enoyl-[acp] + H2O (R04544, EC 4.2.1.59). Catalysed by 3-hydroxyacyl-[acyl-carrier protein] dehydratase / trans-2-decenoyl-[acyl-carrier protein] isomerase: fabA; 3-hydroxyacyl-[acyl-carrier-protein] dehydratase: fabZ.
Step 28: trans-Hexadec-2-enoyl-[acp] <=> Hexadecanoyl-[acp]. Hexadecanoyl-[acp] + NAD+ <=> trans-Hexadec-2-enoyl-[acp] + NADH + H+ (R04969, EC 1.3.1.9). Catalysed by enoyl-[acyl-carrier protein] reductase I: fabI. Alternatively: Hexadecanoyl-[acp] + NADP+ <=> trans-Hexadec-2-enoyl-[acp] + NADPH + H+ (R04970, EC 1.3.1.10). Catalysed by enoyl-[acyl-carrier protein] reductase I: fabI.

Reaction sequence 2
Step 1: beta-D-Glucose 6-phosphate <=> D-Glucono-1,5-lactone 6-phosphate. beta-D-Glucose 6-phosphate + NADP+ <=> D-Glucono-1,5-lactone 6-phosphate + NADPH + H+ (R02736, EC 1.1.1.363, 1.1.1.49). Catalysed by glucose-6-phosphate 1-dehydrogenase: zwf (NCTC10426_02209). Alternatively: beta-D-Glucose 6-phosphate + NAD+ <=> D-Glucono-1,5-lactone 6-phosphate + NADH + H+ (R10907, EC 1.1.1.363). Catalysed by glucose-6-phosphate 1-dehydrogenase: zwf.
Step 2: D-Glucono-1,5-lactone 6-phosphate <=> 6-Phospho-D-gluconate. D-Glucono-1,5-lactone 6-phosphate + H2O <=> 6-Phospho-D-gluconate (R02035, EC 3.1.1.31). Catalysed by 6-phosphogluconolactonase: pgl (NCTC10426_02210).
Step 3: 6-Phospho-D-gluconate <=> D-Ribulose 5-phosphate. 6-Phospho-D-gluconate + NADP+ <=> D-Ribulose 5-phosphate + CO2 + NADPH + H+ (R01528, EC 1.1.1.44). Catalysed by 6-phosphogluconate dehydrogenase: yqjI (NCTC10426_02211). Alternatively: 6-Phospho-D-gluconate + NAD+ <=> D-Ribulose 5-phosphate + CO2 + NADH + H+ (R10221, EC 1.1.1.343). Catalysed by 6-phosphogluconate dehydrogenase: yqjI.
Step 4: D-Ribulose 5-phosphate <=> D-Xylulose 5-phosphate (R01529, EC 5.1.3.1). Catalysed by ribulose-phosphate 3-epimerase: rpe (NCTC10426_02364).
Step 5: From the product of step 3: D-Ribulose 5-phosphate <=> D-Ribose 5-phosphate. D-Ribose 5-phosphate <=> D-Ribulose 5-phosphate (R01056, EC 5.3.1.6). Catalysed by ribose 5-phosphate isomerase A: rpiA (NCTC10426_00796).
Step 6: D-Ribose 5-phosphate + D-Xylulose 5-phosphate <=> Sedoheptulose 7-phosphate + D-Glyceraldehyde 3-phosphate. Sedoheptulose 7-phosphate + D-Glyceraldehyde 3-phosphate <=> D-Ribose 5-phosphate + D-Xylulose 5-phosphate (R01641, EC 2.2.1.1). Catalysed by transketolase: tktA (NCTC10426_02257).
Step 7: Sedoheptulose 7-phosphate + D-Glyceraldehyde 3-phosphate <=> D-Erythrose 4-phosphate + D-Fructose 6-phosphate (R08575, EC 2.2.1.2). Catalysed by transaldolase: tal (NCTC10426_01347).
Step 8: D-Erythrose 4-phosphate + D-Xylulose 5-phosphate <=> D-Fructose 6-phosphate + D-Glyceraldehyde 3-phosphate. D-Fructose 6-phosphate + D-Glyceraldehyde 3-phosphate <=> D-Erythrose 4-phosphate + D-Xylulose 5-phosphate (R01067, EC 2.2.1.1). Catalysed by transketolase: tktA.
Step 9: D-Fructose 6-phosphate <=> alpha-D-Glucose 6-phosphate. alpha-D-Glucose 6-phosphate <=> D-Fructose 6-phosphate (R13199, EC 5.3.1.9). Catalysed by glucose-6-phosphate isomerase: pgi (NCTC10426_00228).
Step 10: alpha-D-Glucose 6-phosphate <=> beta-D-Glucose 6-phosphate (R02739, EC 5.3.1.9). Catalysed by glucose-6-phosphate isomerase: pgi.

Reaction sequence 3
Step 1: Pyruvate <=> (S)-2-Acetolactate. (S)-2-Acetolactate + CO2 <=> 2 Pyruvate (R00226, EC 2.2.1.6). Catalysed by acetolactate synthase I/II/III large subunit: ilvI (NCTC10426_02155); acetolactate synthase I/III small subunit: ilvH (NCTC10426_02156).
Step 2: (S)-2-Acetolactate <=> 3-Hydroxy-3-methyl-2-oxobutanoic acid (R05071, EC 1.1.1.86). Catalysed by ketol-acid reductoisomerase: ilvC (NCTC10426_02158).
Step 3: 3-Hydroxy-3-methyl-2-oxobutanoic acid => (R)-2,3-Dihydroxy-3-methylbutanoate. (R)-2,3-Dihydroxy-3-methylbutanoate + NADP+ <=> 3-Hydroxy-3-methyl-2-oxobutanoic acid + NADPH + H+ (R04440, EC 1.1.1.86). Catalysed by ketol-acid reductoisomerase: ilvC.
Alternative to steps 2-3: (S)-2-Acetolactate => (R)-2,3-Dihydroxy-3-methylbutanoate. (R)-2,3-Dihydroxy-3-methylbutanoate + NADP+ <=> (S)-2-Acetolactate + NADPH + H+ (R04439, EC 1.1.1.86). Catalysed by ketol-acid reductoisomerase: ilvC.
Step 4: (R)-2,3-Dihydroxy-3-methylbutanoate <=> 3-Methyl-2-oxobutanoic acid. (R)-2,3-Dihydroxy-3-methylbutanoate <=> 3-Methyl-2-oxobutanoic acid + H2O (R04441, EC 4.2.1.9). Catalysed by dihydroxy-acid dehydratase: ilvD (NCTC10426_00196).
Step 5: 3-Methyl-2-oxobutanoic acid <=> L-Valine. L-Valine + 2-Oxoglutarate <=> 3-Methyl-2-oxobutanoic acid + L-Glutamate (R01214, EC 2.6.1.42). Catalysed by branched-chain amino acid aminotransferase: ilvE (NCTC10426_01843).
Step 6: New starting compound: 2-Oxobutanoate <=> (S)-2-Aceto-2-hydroxybutanoate. Pyruvate + 2-Oxobutanoate <=> (S)-2-Aceto-2-hydroxybutanoate + CO2 (R08648, EC 2.2.1.6). Catalysed by acetolactate synthase I/II/III large subunit: ilvI; acetolactate synthase I/III small subunit: ilvH.
Step 7: (S)-2-Aceto-2-hydroxybutanoate <=> (R)-3-Hydroxy-3-methyl-2-oxopentanoate (R05069, EC 1.1.1.86). Catalysed by ketol-acid reductoisomerase: ilvC.
Step 8: (R)-3-Hydroxy-3-methyl-2-oxopentanoate => (R)-2,3-Dihydroxy-3-methylpentanoate. (R)-2,3-Dihydroxy-3-methylpentanoate + NADP+ <=> (R)-3-Hydroxy-3-methyl-2-oxopentanoate + NADPH + H+ (R05068, EC 1.1.1.86). Catalysed by ketol-acid reductoisomerase: ilvC.
Step 9: (R)-2,3-Dihydroxy-3-methylpentanoate <=> (S)-3-Methyl-2-oxopentanoic acid. (R)-2,3-Dihydroxy-3-methylpentanoate <=> (S)-3-Methyl-2-oxopentanoic acid + H2O (R05070, EC 4.2.1.9). Catalysed by dihydroxy-acid dehydratase: ilvD.
Step 10: (S)-3-Methyl-2-oxopentanoic acid <=> L-Isoleucine. L-Isoleucine + 2-Oxoglutarate <=> (S)-3-Methyl-2-oxopentanoic acid + L-Glutamate (R02199, EC 2.6.1.42). Catalysed by branched-chain amino acid aminotransferase: ilvE.

Reaction sequence 4
Step 1: 5-Phospho-alpha-D-ribose 1-diphosphate + L-Glutamine <=> 5-Phosphoribosylamine. 5-Phosphoribosylamine + Diphosphate + L-Glutamate <=> L-Glutamine + 5-Phospho-alpha-D-ribose 1-diphosphate + H2O (R01072, EC 2.4.2.14). Catalysed by amidophosphoribosyltransferase: purF (NCTC10426_00868).
Step 2: 5-Phosphoribosylamine <=> 5'-Phosphoribosylglycinamide. ATP + 5-Phosphoribosylamine + Glycine <=> ADP + Orthophosphate + 5'-Phosphoribosylglycinamide (R04144, EC 6.3.4.13). Catalysed by phosphoribosylamine---glycine ligase: purD (NCTC10426_00816).
Step 3: 5'-Phosphoribosylglycinamide <=> 5'-Phosphoribosyl-N-formylglycinamide. 10-Formyltetrahydrofolate + 5'-Phosphoribosylglycinamide <=> Tetrahydrofolate + 5'-Phosphoribosyl-N-formylglycinamide (R04325, EC 2.1.2.2). Catalysed by phosphoribosylglycinamide formyltransferase 1: purN_1 (NCTC10426_00817).
Step 4: 5'-Phosphoribosyl-N-formylglycinamide <=> 2-(Formamido)-N1-(5'-phosphoribosyl)acetamidine. ATP + 5'-Phosphoribosyl-N-formylglycinamide + L-Glutamine + H2O <=> ADP + Orthophosphate + 2-(Formamido)-N1-(5'-phosphoribosyl)acetamidine + L-Glutamate (R04463, EC 6.3.5.3). Catalysed by phosphoribosylformylglycinamidine synthase: purL (NCTC10426_01407).
Step 5: 2-(Formamido)-N1-(5'-phosphoribosyl)acetamidine <=> Aminoimidazole ribotide. ATP + 2-(Formamido)-N1-(5'-phosphoribosyl)acetamidine <=> ADP + Orthophosphate + Aminoimidazole ribotide (R04208, EC 6.3.3.1). Catalysed by phosphoribosylformylglycinamidine cyclo-ligase: purM (NCTC10426_01150).
Step 6: Aminoimidazole ribotide <=> 5-Carboxyamino-1-(5-phospho-D-ribosyl)imidazole. ATP + Aminoimidazole ribotide + HCO3- <=> ADP + Orthophosphate + 5-Carboxyamino-1-(5-phospho-D-ribosyl)imidazole (R07404, EC 6.3.4.18). Catalysed by 5-(carboxyamino)imidazole ribonucleotide synthase: purK (NCTC10426_02032).
Step 7: 5-Carboxyamino-1-(5-phospho-D-ribosyl)imidazole <=> 1-(5-Phospho-D-ribosyl)-5-amino-4-imidazolecarboxylate (R07405, EC 5.4.99.18). Catalysed by 5-(carboxyamino)imidazole ribonucleotide mutase: purE (NCTC10426_02031).
Step 8: 1-(5-Phospho-D-ribosyl)-5-amino-4-imidazolecarboxylate <=> 1-(5'-Phosphoribosyl)-5-amino-4-(N-succinocarboxamide)-imidazole. ATP + 1-(5-Phospho-D-ribosyl)-5-amino-4-imidazolecarboxylate + L-Aspartate <=> ADP + Orthophosphate + 1-(5'-Phosphoribosyl)-5-amino-4-(N-succinocarboxamide)-imidazole (R04591, EC 6.3.2.6). Catalysed by phosphoribosylaminoimidazole-succinocarboxamide synthase: purC (NCTC10426_01149).
Step 9: 1-(5'-Phosphoribosyl)-5-amino-4-(N-succinocarboxamide)-imidazole <=> 1-(5'-Phosphoribosyl)-5-amino-4-imidazolecarboxamide. 1-(5'-Phosphoribosyl)-5-amino-4-(N-succinocarboxamide)-imidazole <=> Fumarate + 1-(5'-Phosphoribosyl)-5-amino-4-imidazolecarboxamide (R04559, EC 4.3.2.2). Catalysed by adenylosuccinate lyase: purB (NCTC10426_01400).
Step 10: 1-(5'-Phosphoribosyl)-5-amino-4-imidazolecarboxamide <=> 1-(5'-Phosphoribosyl)-5-formamido-4-imidazolecarboxamide. 10-Formyltetrahydrofolate + 1-(5'-Phosphoribosyl)-5-amino-4-imidazolecarboxamide <=> Tetrahydrofolate + 1-(5'-Phosphoribosyl)-5-formamido-4-imidazolecarboxamide (R04560, EC 2.1.2.3). Catalysed by phosphoribosylaminoimidazolecarboxamide formyltransferase / IMP cyclohydrolase: purH (NCTC10426_01543).
Step 11: 1-(5'-Phosphoribosyl)-5-formamido-4-imidazolecarboxamide <=> IMP. IMP + H2O <=> 1-(5'-Phosphoribosyl)-5-formamido-4-imidazolecarboxamide (R01127, EC 3.5.4.10). Catalysed by phosphoribosylaminoimidazolecarboxamide formyltransferase / IMP cyclohydrolase: purH.

Reaction sequence 5 (genes listed for only part of it)
Step 1: L-Glutamate <=> L-Glutamyl-tRNA(Glu). tRNA(Glu) + L-Glutamate + ATP <=> L-Glutamyl-tRNA(Glu) + Diphosphate + AMP (R05578, EC 6.1.1.17). Catalysed by glutamyl-tRNA synthetase: gltX (NCTC10426_00350).
Step 2: L-Glutamyl-tRNA(Glu) <=> (S)-4-Amino-5-oxopentanoate. L-Glutamyl-tRNA(Glu) + NADPH + H+ <=> (S)-4-Amino-5-oxopentanoate + tRNA(Glu) + NADP+ (R04109, EC 1.2.1.70). Catalysed by glutamyl-tRNA reductase: hemA (NCTC10426_00573).
Step 3: (S)-4-Amino-5-oxopentanoate <=> 5-Aminolevulinate. 5-Aminolevulinate <=> (S)-4-Amino-5-oxopentanoate (R02272, EC 5.4.3.8). Catalysed by glutamate-1-semialdehyde 2,1-aminomutase: hemL (NCTC10426_01222).
Step 4: 5-Aminolevulinate <=> Porphobilinogen. 2 5-Aminolevulinate <=> Porphobilinogen + 2 H2O (R00036, EC 4.2.1.24). Catalysed by porphobilinogen synthase: hemB (NCTC10426_01963).
Step 5: Porphobilinogen <=> Hydroxymethylbilane. 4 Porphobilinogen + H2O <=> Hydroxymethylbilane + 4 Ammonia (R00084, EC 2.5.1.61). Catalysed by hydroxymethylbilane synthase: hemC (NCTC10426_01754).
Step 6: Hydroxymethylbilane <=> Uroporphyrinogen III. Reaction R03165.
Step 7: Uroporphyrinogen III <=> Coproporphyrinogen III. Uroporphyrinogen III <=> Coproporphyrinogen III + 4 CO2 (R03197, EC 4.1.1.37). Catalysed by uroporphyrinogen decarboxylase: hemE (NCTC10426_00793).
Step 8: Coproporphyrinogen III <=> Protoporphyrinogen IX. Coproporphyrinogen III + Oxygen <=> Protoporphyrinogen IX + 2 CO2 + 2 H2O (R03220, EC 1.3.3.3). Catalysed by coproporphyrinogen III oxidase: hemF (NCTC10426_02102). Alternatively: Coproporphyrinogen III + 2 S-Adenosyl-L-methionine <=> Protoporphyrinogen IX + 2 CO2 + 2 L-Methionine + 2 5'-Deoxyadenosine (R06895, EC 1.3.98.3). Catalysed by oxygen-independent coproporphyrinogen III oxidase: hemN (NCTC10426_01430).
Step 9: Protoporphyrinogen IX <=> Protoporphyrin. Reaction R03222 or R09489 or R12605.
Step 10: Protoporphyrin <=> Heme. Protoporphyrin + Fe2+ <=> Heme + 2 H+ (R00310, EC 4.98.1.1). Catalysed by protoporphyrin/coproporphyrin ferrochelatase: hemH (NCTC10426_00888).

Reaction sequence 6
Step 1: ADP <=> dADP. dADP + Thioredoxin disulfide + H2O <=> Thioredoxin + ADP (R02017, EC 1.17.4.1). Catalysed by ribonucleoside-diphosphate reductase alpha chain: nrdE (NCTC10426_01200); ribonucleoside-diphosphate reductase beta chain: nrdB (NCTC10426_01198).
Step 2: dADP <=> dATP. ATP + dADP <=> ADP + dATP (R01137, EC 2.7.4.6). Catalysed by nucleoside-diphosphate kinase: ndk (NCTC10426_01959).
Step 3: New starting compound: GDP <=> dGDP. dGDP + Thioredoxin disulfide + H2O <=> GDP + Thioredoxin (R02019, EC 1.17.4.1). Catalysed by ribonucleoside-diphosphate reductase alpha chain: nrdE; ribonucleoside-diphosphate reductase beta chain: nrdB.
Step 4: dGDP <=> dGTP. ATP + dGDP <=> ADP + dGTP (R01857, EC 2.7.4.6). Catalysed by nucleoside-diphosphate kinase: ndk.
Step 5: New starting compound: CDP <=> dCDP. dCDP + Thioredoxin disulfide + H2O <=> Thioredoxin + CDP (R02024, EC 1.17.4.1). Catalysed by ribonucleoside-diphosphate reductase alpha chain: nrdE; ribonucleoside-diphosphate reductase beta chain: nrdB.
Step 6: dCDP <=> dCTP. ATP + dCDP <=> ADP + dCTP (R02326, EC 2.7.4.6). Catalysed by nucleoside-diphosphate kinase: ndk.
Step 7: New starting compound: UDP <=> dUDP. dUDP + Thioredoxin disulfide + H2O <=> Thioredoxin + UDP (R02018, EC 1.17.4.1). Catalysed by ribonucleoside-diphosphate reductase alpha chain: nrdE; ribonucleoside-diphosphate reductase beta chain: nrdB.
Step 8: dUDP <=> dUTP. ATP + dUDP <=> ADP + dUTP (R02331, EC 2.7.4.6). Catalysed by nucleoside-diphosphate kinase: ndk.

Reaction sequence 7
Step 1: Oxaloacetate <=> Phosphoenolpyruvate. ATP + Oxaloacetate <=> ADP + Phosphoenolpyruvate + CO2 (R00341, EC 4.1.1.49). Catalysed by phosphoenolpyruvate carboxykinase (ATP): pckA (NCTC10426_00051).
Step 2: Phosphoenolpyruvate <=> 2-Phospho-D-glycerate. 2-Phospho-D-glycerate <=> Phosphoenolpyruvate + H2O (R00658, EC 4.2.1.11). Catalysed by enolase 1/2/3: eno (NCTC10426_01166).
Step 3: 2-Phospho-D-glycerate <=> 3-Phospho-D-glycerate (R01518, EC 5.4.2.11). Catalysed by 2,3-bisphosphoglycerate-dependent phosphoglycerate mutase: gpmA (NCTC10426_01107).
Step 4: 3-Phospho-D-glycerate <=> 3-Phospho-D-glyceroyl phosphate. ATP + 3-Phospho-D-glycerate <=> ADP + 3-Phospho-D-glyceroyl phosphate (R01512, EC 2.7.2.3). Catalysed by phosphoglycerate kinase: pgk (NCTC10426_02256).
Step 5: 3-Phospho-D-glyceroyl phosphate <=> D-Glyceraldehyde 3-phosphate. D-Glyceraldehyde 3-phosphate + Orthophosphate + NAD+ <=> 3-Phospho-D-glyceroyl phosphate + NADH + H+ (R01061, EC 1.2.1.12). Catalysed by glyceraldehyde 3-phosphate dehydrogenase (phosphorylating): gap (NCTC10426_00224).
Step 6: D-Glyceraldehyde 3-phosphate <=> Glycerone phosphate (R01015, EC 5.3.1.1). Catalysed by triosephosphate isomerase (TIM): tpiA (NCTC10426_00842).
Step 7: Glycerone phosphate + D-Glyceraldehyde 3-phosphate <=> D-Fructose 1,6-bisphosphate. D-Fructose 1,6-bisphosphate <=> Glycerone phosphate + D-Glyceraldehyde 3-phosphate (R01068, EC 4.1.2.13). Catalysed by fructose-bisphosphate aldolase, class II: fbaA (NCTC10426_01217).
Step 8: D-Fructose 1,6-bisphosphate <=> D-Fructose 6-phosphate. D-Fructose 1,6-bisphosphate + H2O <=> D-Fructose 6-phosphate + Orthophosphate (R00762, EC 3.1.3.11). Catalysed by fructose-1,6-bisphosphatase I: fbp (NCTC10426_00172).

Reaction sequence 8
Step 1: Phosphoenolpyruvate + D-Erythrose 4-phosphate <=> 2-Dehydro-3-deoxy-D-arabino-heptonate 7-phosphate. Phosphoenolpyruvate + D-Erythrose 4-phosphate + H2O <=> 2-Dehydro-3-deoxy-D-arabino-heptonate 7-phosphate + Orthophosphate (R01826, EC 2.5.1.54). Catalysed by 3-deoxy-7-phosphoheptulonate synthase: aroG (NCTC10426_01152).
Step 2: 2-Dehydro-3-deoxy-D-arabino-heptonate 7-phosphate <=> 3-Dehydroquinate. 2-Dehydro-3-deoxy-D-arabino-heptonate 7-phosphate <=> 3-Dehydroquinate + Orthophosphate (R03083, EC 4.2.3.4). Catalysed by 3-dehydroquinate synthase: aroB (NCTC10426_02264).
Step 3: 3-Dehydroquinate <=> 3-Dehydroshikimate. 3-Dehydroquinate <=> 3-Dehydroshikimate + H2O (R03084, EC 4.2.1.10). Catalysed by 3-dehydroquinate dehydratase II: aroQ (NCTC10426_01440).
Step 4: 3-Dehydroshikimate <=> Shikimate. Shikimate + NADP+ <=> 3-Dehydroshikimate + NADPH + H+ (R02413, EC 1.1.1.25). Catalysed by shikimate dehydrogenase: aroE (NCTC10426_01966).
Step 5: Shikimate <=> Shikimate 3-phosphate. ATP + Shikimate <=> ADP + Shikimate 3-phosphate (R02412, EC 2.7.1.71). Catalysed by shikimate kinase: aroK (NCTC10426_02028).
Step 6: Shikimate 3-phosphate <=> 5-O-(1-Carboxyvinyl)-3-phosphoshikimate. Phosphoenolpyruvate + Shikimate 3-phosphate <=> Orthophosphate + 5-O-(1-Carboxyvinyl)-3-phosphoshikimate (R03460, EC 2.5.1.19). Catalysed by 3-phosphoshikimate 1-carboxyvinyltransferase: aroA (NCTC10426_00098).
Step 7: 5-O-(1-Carboxyvinyl)-3-phosphoshikimate <=> Chorismate. 5-O-(1-Carboxyvinyl)-3-phosphoshikimate <=> Chorismate + Orthophosphate (R01714, EC 4.2.3.5). Catalysed by chorismate synthase: aroC (NCTC10426_01660).

Reaction sequence 9
Step 1: D-Fructose 6-phosphate <=> D-Glucosamine 6-phosphate. L-Glutamine + D-Fructose 6-phosphate <=> L-Glutamate + D-Glucosamine 6-phosphate (R00768, EC 2.6.1.16). Catalysed by glutamine---fructose-6-phosphate transaminase (isomerizing): glmS_1 (NCTC10426_00654), glmS_2 (NCTC10426_01936).
Step 2: D-Glucosamine 6-phosphate <=> alpha-D-Glucosamine 1-phosphate. alpha-D-Glucosamine 1-phosphate <=> D-Glucosamine 6-phosphate (R02060, EC 5.4.2.10). Catalysed by phosphoglucosamine mutase: glmM (NCTC10426_00841).
Step 3: alpha-D-Glucosamine 1-phosphate <=> N-Acetyl-alpha-D-glucosamine 1-phosphate. Acetyl-CoA + alpha-D-Glucosamine 1-phosphate <=> CoA + N-Acetyl-alpha-D-glucosamine 1-phosphate (R05332, EC 2.3.1.157). Catalysed by bifunctional UDP-N-acetylglucosamine pyrophosphorylase / glucosamine-1-phosphate N-acetyltransferase: glmU (NCTC10426_02135).
Step 4: N-Acetyl-alpha-D-glucosamine 1-phosphate <=> UDP-N-acetyl-alpha-D-glucosamine. UTP + N-Acetyl-alpha-D-glucosamine 1-phosphate <=> Diphosphate + UDP-N-acetyl-alpha-D-glucosamine (R00416, EC 2.7.7.23). Catalysed by bifunctional UDP-N-acetylglucosamine pyrophosphorylase / glucosamine-1-phosphate N-acetyltransferase: glmU.
Step 5: UDP-N-acetyl-alpha-D-glucosamine <=> UDP-N-acetyl-3-(1-carboxyvinyl)-D-glucosamine. Phosphoenolpyruvate + UDP-N-acetyl-alpha-D-glucosamine <=> UDP-N-acetyl-3-(1-carboxyvinyl)-D-glucosamine + Orthophosphate (R00660, EC 2.5.1.7). Catalysed by UDP-N-acetylglucosamine 1-carboxyvinyltransferase: murA (NCTC10426_02298).
Step 6: UDP-N-acetyl-3-(1-carboxyvinyl)-D-glucosamine <=> UDP-N-acetylmuramate. UDP-N-acetylmuramate + NAD+ <=> UDP-N-acetyl-3-(1-carboxyvinyl)-D-glucosamine + NADH + H+ (R03191, EC 1.3.1.98). Catalysed by UDP-N-acetylmuramate dehydrogenase: murB (NCTC10426_02202). Alternatively: UDP-N-acetylmuramate + NADP+ <=> UDP-N-acetyl-3-(1-carboxyvinyl)-D-glucosamine + NADPH + H+ (R03192, EC 1.3.1.98). Catalysed by UDP-N-acetylmuramate dehydrogenase: murB.

Reaction sequence 10
Step 1: UDP <=> dUDP. Reaction R02018 (nrdE, nrdB), as in step 7 of reaction sequence 6.
Step 2: dUDP <=> dUTP. Reaction R02331 (ndk), as in step 8 of reaction sequence 6.
Step 3: dUTP <=> dUMP. dUTP + H2O <=> dUMP + Diphosphate (R02100, EC 3.6.1.23). Catalysed by dUTP diphosphatase: dut (NCTC10426_01382).
Step 4: dUMP <=> dTMP. dUMP + 5,10-Methylenetetrahydrofolate <=> Dihydrofolate + dTMP (R02101, EC 2.1.1.45). Catalysed by thymidylate synthase: thyA (NCTC10426_01343).
Step 5: dTMP <=> dTDP. ATP + dTMP <=> ADP + dTDP (R02094, EC 2.7.4.9). Catalysed by dTMP kinase: tmk (NCTC10426_02412).
Step 6: dTDP <=> dTTP. ATP + dTDP <=> ADP + dTTP (R02093, EC 2.7.4.6). Catalysed by nucleoside-diphosphate kinase: ndk.

Reaction sequence 11 (genes listed for only part of it)
Step 1: Chorismate <=> Anthranilate. Chorismate + Ammonia <=> Anthranilate + Pyruvate + H2O (R00985, EC 4.1.3.27). Catalysed by anthranilate synthase component I: trpE (NCTC10426_02365); anthranilate synthase component II: trpG (NCTC10426_01123). Alternatively: Chorismate + L-Glutamine <=> Anthranilate + Pyruvate + L-Glutamate (R00986, EC 4.1.3.27). Catalysed by anthranilate synthase component I: trpE; anthranilate synthase component II: trpG.
Step 2: Anthranilate <=> N-(5-Phospho-D-ribosyl)anthranilate. Reaction R01073.
Step 3: N-(5-Phospho-D-ribosyl)anthranilate <=> 1-(2-Carboxyphenylamino)-1-deoxy-D-ribulose 5-phosphate (R03509, EC 5.3.1.24). Catalysed by phosphoribosylanthranilate isomerase: trpF (NCTC10426_00167).
Step 4: 1-(2-Carboxyphenylamino)-1-deoxy-D-ribulose 5-phosphate <=> Indoleglycerol phosphate. 1-(2-Carboxyphenylamino)-1-deoxy-D-ribulose 5-phosphate <=> Indoleglycerol phosphate + CO2 + H2O (R03508, EC 4.1.1.48). Catalysed by indole-3-glycerol phosphate synthase: trpC (NCTC10426_01837).

This pathway is Metabolic pathways - Cardiobacterium hominis.
KEGG pathway chj01100
Class: Pathway map
